# Glycolysis / Gluconeogenesis - Cupriavidus sp. P-10
KEGG pathway cupp00010
Organism: Cupriavidus sp. P-10 (Prokaryotes > Bacteria > Betaproteobacteria > Cupriavidus)
Projected from a reference pathway through KEGG orthologs, so not all of it need apply to this organism.
Only part of this genome's gene assignments is listed here.
Class: Metabolism > Carbohydrate metabolism

[Gluconeogenesis, oxaloacetate => fructose-6P (module M00003, complete in this genome)]
(1) Oxaloacetate => Phosphoenolpyruvate. Reaction R00431 or R00726 or R00341.
(2) Phosphoenolpyruvate <=> 2-Phospho-D-glycerate. Reaction R00658.
(3) 2-Phospho-D-glycerate <=> 3-Phospho-D-glycerate (R01518, EC 5.4.2.11). Catalysed by 2,3-bisphosphoglycerate-dependent phosphoglycerate mutase: gpmA (CTP10_R02750), gpmA (CTP10_R46900), gpmA (CTP10_R70600).
(4) 3-Phospho-D-glycerate <=> 3-Phospho-D-glyceroyl phosphate. ATP + 3-Phospho-D-glycerate <=> ADP + 3-Phospho-D-glyceroyl phosphate (R01512, EC 2.7.2.3). Catalysed by phosphoglycerate kinase: CTP10_R49490.
(5) 3-Phospho-D-glyceroyl phosphate <=> D-Glyceraldehyde 3-phosphate. D-Glyceraldehyde 3-phosphate + Orthophosphate + NAD+ <=> 3-Phospho-D-glyceroyl phosphate + NADH + H+ (R01061, EC 1.2.1.12). Catalysed by glyceraldehyde 3-phosphate dehydrogenase (phosphorylating): gap (CTP10_R28060).
(6) D-Glyceraldehyde 3-phosphate <=> Glycerone phosphate (R01015, EC 5.3.1.1). Catalysed by triosephosphate isomerase (TIM): CTP10_R70560.
(7) Glycerone phosphate + D-Glyceraldehyde 3-phosphate <=> D-Fructose 1,6-bisphosphate. D-Fructose 1,6-bisphosphate <=> Glycerone phosphate + D-Glyceraldehyde 3-phosphate (R01068, EC 4.1.2.13). Catalysed by fructose-bisphosphate aldolase, class II: CTP10_R05290.
(8) D-Fructose 1,6-bisphosphate => D-Fructose 6-phosphate. Reaction R00762.

[Glycolysis (Embden-Meyerhof pathway), glucose => pyruvate (module M00001, partly present)]
(1) alpha-D-Glucose => alpha-D-Glucose 6-phosphate. ATP + alpha-D-Glucose <=> ADP + alpha-D-Glucose 6-phosphate (R01786, EC 2.7.1.2). Catalysed by glucokinase: glk (CTP10_R60140).
(2) alpha-D-Glucose 6-phosphate <=> D-Fructose 6-phosphate (R13199, EC 5.3.1.9). Catalysed by glucose-6-phosphate isomerase: pgi (CTP10_R13120), pgi (CTP10_R50120).
(3) D-Fructose 6-phosphate => D-Fructose 1,6-bisphosphate. Reaction R00756 or R05805.
(4) D-Fructose 1,6-bisphosphate <=> Glycerone phosphate + D-Glyceraldehyde 3-phosphate. Reaction R01068 (CTP10_R05290), as in step 7 of module M00003.
(5) Glycerone phosphate <=> D-Glyceraldehyde 3-phosphate. Reaction R01015 (CTP10_R70560), as in step 6 of module M00003.
(6) D-Glyceraldehyde 3-phosphate <=> 3-Phospho-D-glyceroyl phosphate. Reaction R01061 (gap), as in step 5 of module M00003.
(7) 3-Phospho-D-glyceroyl phosphate <=> 3-Phospho-D-glycerate. Reaction R01512 (CTP10_R49490), as in step 4 of module M00003.
(8) 3-Phospho-D-glycerate <=> 2-Phospho-D-glycerate. Reaction R01518 (gpmA), as in step 3 of module M00003.
(9) 2-Phospho-D-glycerate <=> Phosphoenolpyruvate. Reaction R00658.
(10) Phosphoenolpyruvate => Pyruvate. Reaction R00200.

[Further reactions]
* Pyruvate + Thiamin diphosphate => 2-(alpha-Hydroxyethyl)thiamine diphosphate. Pyruvate + Thiamin diphosphate <=> 2-(alpha-Hydroxyethyl)thiamine diphosphate + CO2 (R00014, EC 1.2.4.1). Catalysed by pyruvate dehydrogenase E1 component: aceE (CTP10_R11920), mdeB (CTP10_R37190), mdeB (CTP10_R60970), aceE (CTP10_R62480).
* 2-(alpha-Hydroxyethyl)thiamine diphosphate + Enzyme N6-(lipoyl)lysine <=> [Dihydrolipoyllysine-residue acetyltransferase] S-acetyldihydrolipoyllysine + Thiamin diphosphate (R03270, EC 1.2.4.1). Catalysed by pyruvate dehydrogenase E1 component: aceE, mdeB.
* Enzyme N6-(dihydrolipoyl)lysine <=> Enzyme N6-(lipoyl)lysine. Enzyme N6-(dihydrolipoyl)lysine + NAD+ <=> Enzyme N6-(lipoyl)lysine + NADH + H+ (R07618, EC 1.8.1.4). Catalysed by dihydrolipoyl dehydrogenase: CTP10_R43770, CTP10_R66140.
* beta-D-Glucose => beta-D-Glucose 6-phosphate. ATP + beta-D-Glucose <=> ADP + beta-D-Glucose 6-phosphate (R01600, EC 2.7.1.2). Catalysed by glucokinase: glk.
* alpha-D-Glucose 6-phosphate <=> beta-D-Glucose 6-phosphate (R02739, EC 5.3.1.9). Catalysed by glucose-6-phosphate isomerase: pgi.
* alpha-D-Glucose 6-phosphate <=> beta-D-Fructose 6-phosphate (R02740, EC 5.3.1.9). Catalysed by glucose-6-phosphate isomerase: pgi.
* Acetyl-CoA => Acetate. ATP + Acetate + CoA <=> ADP + Acetyl-CoA + Orthophosphate (R00229, EC 6.2.1.13). Catalysed by acetate---CoA ligase (ADP-forming): CTP10_R49290.
* Acetate => Acetyl-CoA. ATP + Acetate + CoA <=> AMP + Diphosphate + Acetyl-CoA (R00235, EC 6.2.1.1). Catalysed by acetyl-CoA synthetase: acs (CTP10_R14960), CTP10_R43860.
* Acetaldehyde <=> Acetate. Acetaldehyde + NAD+ + H2O <=> Acetate + NADH + H+ (R00710, EC 1.2.1.3). Catalysed by aldehyde dehydrogenase (NAD+): CTP10_R17300.
* Ethanol <=> Acetaldehyde. Ethanol + NAD+ <=> Acetaldehyde + NADH + H+ (R00754, EC 1.1.1.1). Catalysed by S-(hydroxymethyl)glutathione dehydrogenase / alcohol dehydrogenase: CTP10_R69930; alcohol dehydrogenase: CTP10_R62580.

[Modules complete in this genome]
* Glycolysis, core module involving three-carbon compounds (M00002)
* Gluconeogenesis, oxaloacetate => fructose-6P (M00003)
